iVnat (biosustain/iVnat): Methane metabolism
Organism: an organism or community that the file does not name
6 reactions and 11 genes.
The model file names no subsystems; reactions are grouped by the subsystem or pathway that their identifiers have in BiGG, VMH, KEGG or MetaCyc, so a group may be only a fragment of its pathway.

1. S-(hydroxymethyl)glutathione dehydrogenase, EC 1.-.-.-, 1.1.1.284
   S_Hydroxymethylglutathione + NAD ⇌ NADH + H plus + S_Formylglutathione  (cytosol_0)
   Genes: PN96_RS16730 or PN96_RS22015

2. ATP:D-fructose-6-phosphate 1-phosphotransferase, EC 2.7.1.11
   D fructose 6 phosphate + ATP ⇌ H plus + D fructose 1 6 bisphosphate + ADP  (cytosol_0)
   Genes: PN96_RS14510_CDS_1 or PN96_RS14510

3. D-Fructose-1,6-bisphosphate 1-phosphohydrolase, EC 3.1.3.11
   H2O + D fructose 1 6 bisphosphate → D fructose 6 phosphate + Phosphate  (cytosol_0)
   Genes: PN96_RS12220 or PN96_RS11905 or PN96_RS07890

4. D fructose 1 6 bisphosphate D glyceraldehyde 3 phosphate lyase glycerone phosphate forming, EC 4.1.2.13
   D fructose 1 6 bisphosphate ⇌ Glyceraldehyde3_phosphate + Glycerone_phosphate  (cytosol_0)
   Genes: PN96_RS00925 or PN96_RS21825_CDS_1

5. D-Xylulose-5-phosphate:formaldehyde glycolaldehydetransferase, EC 2.2.1.3
   D Xylulose5 phosphate + Formaldehyde ⇌ Glycerone + Glyceraldehyde3_phosphate  (cytosol_0)
   Genes: PN96_RS10220_CDS_1

6. rxn07848, EC 1.5.1.-
   NADP + 5 10 Methylenetetrahydromethanopterin ⇌ NADPH + 5 10 Methenyltetrahydromethanopterin  (cytosol_0)
   Genes: PN96_RS16395_CDS_1